# Lysine degradation - Rhodococcus pyridinivorans TG9
KEGG pathway rby00310
Organism: Rhodococcus pyridinivorans TG9 (Prokaryotes > Bacteria > Actinomycetota > Rhodococcus)
Derived from the reference map by orthology, which does not show that the pathway is active here.
Class: Metabolism > Amino acid metabolism

## Reactions
- 5-Oxopentanoate <=> Glutarate. 5-Oxopentanoate + NAD+ + H2O <=> Glutarate + NADH + H+ (R02401, EC 1.2.1.20). Catalysed by succinate-semialdehyde dehydrogenase / glutarate-semialdehyde dehydrogenase: CEJ39_00265, CEJ39_03420, CEJ39_07650, CEJ39_13870.
- Glutaryl-CoA => Crotonoyl-CoA. Glutaryl-CoA + Electron-transferring flavoprotein <=> Crotonoyl-CoA + Reduced electron-transferring flavoprotein + CO2 (R02488, EC 1.3.8.6). Catalysed by glutaryl-CoA dehydrogenase: CEJ39_00650.
- Crotonoyl-CoA => (S)-3-Hydroxybutanoyl-CoA. (S)-3-Hydroxybutanoyl-CoA <=> Crotonoyl-CoA + H2O (R03026, EC 4.2.1.17). Catalysed by enoyl-CoA hydratase: CEJ39_10405, CEJ39_17855; 3-hydroxyacyl-CoA dehydrogenase / enoyl-CoA hydratase / 3-hydroxybutyryl-CoA epimerase: CEJ39_04525.
- (S)-3-Hydroxybutanoyl-CoA <=> Acetoacetyl-CoA. (S)-3-Hydroxybutanoyl-CoA + NAD+ <=> Acetoacetyl-CoA + NADH + H+ (R01975, EC 1.1.1.35). Catalysed by 3-hydroxyacyl-CoA dehydrogenase: CEJ39_18055; 3-hydroxyacyl-CoA dehydrogenase / enoyl-CoA hydratase / 3-hydroxybutyryl-CoA epimerase: CEJ39_04525.
- Acetoacetyl-CoA => Acetyl-CoA. 2 Acetyl-CoA <=> CoA + Acetoacetyl-CoA (R00238, EC 2.3.1.9). Catalysed by acetyl-CoA C-acetyltransferase: CEJ39_10670, CEJ39_05575, CEJ39_05735, CEJ39_05765, CEJ39_00745, CEJ39_11215, CEJ39_10175, CEJ39_04520, CEJ39_08010, CEJ39_22385, CEJ39_02030, CEJ39_05515.
- L-2-Aminoadipate 6-semialdehyde <=> L-2-Aminoadipate (R13037). Catalysed by L-aminoadipate-semialdehyde dehydrogenase: CEJ39_18770.
- Enzyme N6-(dihydrolipoyl)lysine => Enzyme N6-(lipoyl)lysine. Enzyme N6-(dihydrolipoyl)lysine + NAD+ <=> Enzyme N6-(lipoyl)lysine + NADH + H+ (R07618, EC 1.8.1.4). Catalysed by dihydrolipoyl dehydrogenase: lpdA (CEJ39_20725).
- 4-Trimethylammoniobutanal => 4-Trimethylammoniobutanoate. 4-Trimethylammoniobutanal + NAD+ + H2O <=> 4-Trimethylammoniobutanoate + NADH + H+ (R03283, EC 1.2.1.3). Catalysed by aldehyde dehydrogenase (NAD+): CEJ39_06595, CEJ39_10155, CEJ39_22480.
